Xenobiotics metabolism in Salmonella enterica subsp enterica serovar Stanley str 06 0538
Subsystem of AGORA2 Salmonella enterica subsp enterica serovar Stanley str 06 0538, a genome-scale metabolic model of Salmonella enterica subsp enterica serovar Stanley str 06 0538, version 2.01. It holds 49 reactions and 41 genes.

reaction | equation | compartment | EC | gene rule | PMID
APOR: alcophosphamide:NAD+ oxidoreductase | Aldophosphamide + H+ + NADH <=> Alcophosphamide + NAD+ | cytosol | - | L096_RS0122095 or WP_000152566.1 or WP_000864924.1 or WP_000645180.1 or L096_RS0109935 | -
CBZALDDH: 2-carboxybenzaldehyde dehydrogenase | H2O + NAD+ + o-Formylbenzoic acid <=> 2 H+ + NADH + Phthalate | cytosol | - | WP_001289138.1 or L096_RS0114695 or WP_000799940.1 | -
HOHDNTH: 2-Hydroxy-6-oxo-6-(2-carboxyphenyl)-hexa-2,4-dienoate hydrolase | 2-Hydroxy-6-oxo-6-(2-carboxyphenyl)-hexa-2,4-dienoate + H2O <=> H+ + 2-Oxopent-4-enoate + Phthalate | cytosol | - | L096_RS0111290 | -
HOAPHDBH: 2-Hydroxy-6-oxo-(2-aminophenyl)-hexa-2,4-dienoate benzoylhydrolase | 2-Hydroxy-6-oxo-(2-aminophenyl)-hexa-2,4-dienoate + H2O <=> anthranilate + H+ + 2-Oxopent-4-enoate | cytosol | - | L096_RS0111290 | -
HOODAH: 2-Hydroxy-6-oxo-octa-2,4-dienoate acylhydrolase | 2-Hydroxy-6-oxo-octa-2,4-dienoate + H2O <=> H+ + 2-Oxopent-4-enoate + Propionate | cytosol | - | L096_RS0111290 | -
CDHOFAL: 2-chloro-2,5-dihydro-5-oxofuran-2-acetate lyase | H+ + 2,3,5-Trichloro-cis,cis-muconate <=> Hydrochloric Acid + 2,5-Dichloro-carboxymethylenebut-2-en-4-olide | cytosol | - | WP_001129708.1 | -
CLMCI: 3-Chloro-cis,cis-muconate cycloisomerisation | 3-Chloro-cis,cis-muconate + H+ <=> Hydrochloric Acid + 4-Carboxymethylenebut-2-en-4-olide | cytosol | - | WP_001129708.1 | -
DCMS: 2,5-Dichloro-cis,cis-muconate synthase | Hydrochloric Acid + trans-2-Chlorodienelactone <=> 2,5-Dichloro-cis,cis-muconate + H+ | cytosol | - | WP_001129708.1 | -
DCMTHCL: Dichloromethane chloride-lyase (chloride-hydrolysing) | Dichloromethane + H2O <=> 2 Hydrochloric Acid + formaldehyde | cytosol | - | WP_000281718.1 or L096_RS0103545 or L096_RS0115755 | -
FALDOR: formaldehyde:NAD+ oxidoreductase (mycothiol-formylating) | formaldehyde + Mycothiol + NAD+ <=> H+ + NADH + S-Formylmycothiol | cytosol | - | WP_000799940.1 or L096_RS0114695 or WP_001289138.1 | -
CHAOR: Cyclohexylamine:oxygen oxidoreductase (deaminating) | Cyclohexylamine + H2O + O2 => Cyclohexanone + Hydrogen peroxide + Ammonium | cytosol | - | WP_000989163.1 or L096_RS0100895 | -
CHDAH: cyclohexane-1,2-dione acylhydrolase (decyclizing) | 6-Oxohexanoate + H+ <=> Cyclohexan-1,2-dione + H2O | cytosol | - | L096_RS0108030 | -
CHNZALDL: Cyanohydrin benzaldehyde-lyase | Cyanohydrin <=> hydrogen cyanide + Ketone | cytosol | - | WP_001186147.1 | -
CLCMBCT: cis-2-Chloro-4-carboxymethylenebut-2-en-1,4-olide cis-trans-isomerase | cis-2-Chlorodienelactone <=> trans-2-Chlorodienelactone | cytosol | - | L096_RS0108035 | -
CLPOR: cis-3-Chloro-2-propene-1-ol:NAD+ oxidoreductase | cis-3-Chloro-2-propene-1-ol + NAD+ <=> cis-3-Chloroallyl aldehyde + H+ + NADH | cytosol | - | L096_RS0122095 or WP_000152566.1 or WP_000864924.1 or WP_000645180.1 or L096_RS0109935 | -
CSPRNAH: Cephalosporin-C acetylhdrolase | Cephalosporin C + H2O <=> Acetate + Deacetylcephalosporin C + H+ | cytosol | - | WP_000213959.1 | -
DAGCL: 2,2-Dialkylglycine carboxylyase(amino-transferring) | 2,2-Dialkylglycine + 2 H+ + Pyruvate <=> L-alanine + CO2 + Dialkyl ketone | cytosol | - | WP_000780208.1 | -
DCAMT: Malonyl-CoA:3,4-dichloroaniline N-malonyltransferase | 3,4-Dichloroaniline + Malonyl-CoA <=> N-(3,4-Dichlorophenyl)-malonamate + CoA | cytosol | - | L096_RS0110015 or WP_023203971.1 | -
DHFUAH: 5,6-dihydro-5-fluorouracil amidohydrolase | 5,6-Dihydro-5-fluorouracil + H2O <=> alpha-Fluoro-beta-ureidopropionic acid + H+ | cytosol | - | L096_RS0119660 | -
DOFCAH: 5-deoxy-5-fluorocytidine aminohydrolase | 5-Deoxy-5-fluorocytidine + H2O + H+ <=> 5-Deoxy-5-fluorouridine + Ammonium | cytosol | - | L096_RS0105370 | -
FASPIH: N-Formimino-L-aspartate iminohydrolase | H2O + N-Formimino-L-aspartate <=> N-Formyl-L-aspartate + Ammonium | cytosol | - | L096_RS0105445 | -
FDOUPT: ATP:5-fluorodeoxyuridine 5-phosphotransferase | 5-Fluorodeoxyuridine + ATP <=> 5-Fluorodeoxyuridine monophosphate + ADP | cytosol | - | WP_001173663.1 | -
FMLL: 5-fluoromuconolactone lyase (decyclizing) | 2-Fluoro-cis,cis-muconate + H+ <=> 5-Fluoromuconolactone | cytosol | - | WP_001129708.1 | -
FUDNPT: ATP:5-fluorouridine 5-phosphotransferase | 5-Fluorouridine + ATP <=> 5-Fluorouridine monophosphate + ADP | cytosol | - | WP_023204016.1 or L096_RS0116915 | -
FUMNPRT: 5-fluorouridine monophosphate:diphosphate phospho-alpha-D-ribosyl-transferase | 5-Fluorouracil + H+ + 5-Phospho-alpha-D-ribose 1-diphosphate <=> 5-Fluorouridine monophosphate + Diphosphate | cytosol | - | WP_000334204.1 or L096_RS0119070 | -
GEMPPT: ATP:guanidinoethyyl-methyl-phosphate phosphotransferase | ATP + Guanidinoethyl methyl phosphate <=> ADP + H+ + N-Phosphoguanidinoethyl methyl phosphate | cytosol | - | WP_000529555.1 or L096_RS0119775 | -
HMR_7038: Trichloroethanol:NAD+ Oxidoreductase | Chloral Hydrate + H+ + NADH => Trichloroethanol + H2O + NAD+ | cytosol | 1.1.1.1 | WP_000152566.1 or WP_000645180.1 or WP_000864924.1 or L096_RS0109935 or L096_RS0122095 | -
HMSALDOR: 4-Hydroxymethylsalicylaldehyde: NAD+ Oxidoreductase | 2-Hydroxy-4-hydroxymethyl-benzaldehyde + H2O + NAD+ <=> 4-Hydroxymethylsalicylate + 2 H+ + NADH | cytosol | - | WP_001289138.1 or L096_RS0114695 or WP_000799940.1 | -
HNALDOR: 1-Hydroxy-2-naphthaldehyde: NAD+ Oxidoreductase | 1-Hydroxy-2-naphthaldehyde + H2O + NAD+ <=> 1-Hydroxy-2-naphthoate + 2 H+ + NADH | cytosol | - | WP_000799940.1 or L096_RS0114695 or WP_001289138.1 | -
HOCHCCOAH: 2-hydroxy-6-oxocyclohexane-1-carbonyl-CoA hydrolase (decyclizing) | 6-Oxo-2-hydroxycyclohexane-1-carboxyl-CoA + H2O <=> 3-Hydroxypimelyl-CoA + H+ | cytosol | - | L096_RS0107945 or WP_000425491.1 | -
OCHCCOAH: 6-oxocyclohex-1-ene-1-carbonyl-CoA hydrolase (decyclizing) | 6-Ketoxycyclohex-1-ene-1-carboxyl-CoA + 2 H2O <=> 3-Hydroxypimelyl-CoA + H+ | cytosol | - | L096_RS0111290 | -
HPTHOOR: 4-hydroxy-5-phenyltetrahydro-1,3-oxazin-2-one:NAD+ oxidoreductase | 4-Hydroxy-5-phenyltetrahydro-1,3-oxazin-2-one + NAD+ <=> 5-Phenyl-1,3-oxazinane-2,4-dione + H+ + NADH | cytosol | - | WP_000864924.1 or L096_RS0109935 or WP_000645180.1 or WP_000152566.1 or L096_RS0122095 | -
IPBET: 3-Isopropylbut-3-enoyl-CoA thioesterase | 3-Isopropylbut-3-enoyl-CoA + H2O <=> 3-Isopropylbut-3-enoic acid + CoA + 2 H+ | cytosol | - | L096_RS0107945 or WP_000425491.1 | -
IPOCHCCOAH: 4-Isopropenyl-2-oxy-cyclohexanecarboxyl-CoA Hydrolase | 4-Isopropenyl-2-ketocyclohexane-1-carboxyl-CoA + H2O <=> 3-Isopropenylpimelyl-CoA + H+ | cytosol | - | L096_RS0111290 | -
KCHCCOAH: 2-Ketocyclohexane-1-carboxyl-CoA Hydrolase | 2-Oxocyclohexane-1-carbonyl-CoA + H2O <=> 2 H+ + Pimeloyl-CoA | cytosol | - | WP_000425491.1 or L096_RS0107945 | -
MDOCPPT: ATP:5-methyldeoxycytidine-5-phosphate phosphotransferase | ATP + Deoxy-5-methylcytidylate <=> 5-Methyldeoxycytidine diphosphate + ADP | cytosol | - | WP_000224567.1 | -
MSALDOR: 3-Methylsalicylaldehyde: NAD+ Oxidoreductase | H2O + 2-Hydroxy-3-methylbenzaldehyde + NAD+ <=> 3-Methylsalicylate + 2 H+ + NADH | cytosol | - | L096_RS0114695 or WP_000799940.1 or WP_001289138.1 | -
NPTHALDOR: 1-Naphthaldehyde: NAD+ Oxidoreductase | 1-Naphthaldehyde + H2O + NAD+ <=> alpha-Naphthoic acid + 2 H+ + NADH | cytosol | - | L096_RS0114695 or WP_000799940.1 or WP_001289138.1 | -
NPTHLTOR: 2-Naphthaldehyde: NAD+ Oxidoreductase | 2-Naphthaldehyde + H2O + NAD+ <=> beta-Naphthoic acid + 2 H+ + NADH | cytosol | - | L096_RS0114695 or WP_000799940.1 or WP_001289138.1 | -
OHTCOTH: 6-Oxo-2-hydroxy-7-(4-chlorophenyl)-3,8,8-trichloroocta-2E,4E,7E-trienoate hydrolase | 6-Oxo-2-hydroxy-7-(4-chlorophenyl)-3,8,8-trichloroocta-2E,4E,7E- trienoate + H2O <=> 2-(4-Chlorophenyl)-3,3-dichloropropenoate + H+ + 2-Hydroxy-3-chloropenta-2,4-dienoate | cytosol | - | L096_RS0111290 | -
PCNH: Penicillin hydrolase | H2O + Penicillin <=> H+ + Penicilloic acid | cytosol | - | L096_RS0119660 | -
PENTAMH: Pentanamide amidohydrolase | H2O + Pentanamide <=> Valeric Acid + Ammonium | cytosol | - | WP_023204344.1 | -
PNCLNH: Penicillin G Hydrolase | H2O + Penicillin G => Benzylpenicilloic acid + H+ | cytosol | - | L096_RS0119660 | -
POXNH: Paraoxon Hydrolase | H2O + Paraoxon <=> 4-nitrophenolate + Diethylphosphoric acid + H+ | cytosol | - | L096_RS0102525 or WP_001530701.1 | -
PTHNH: Parathion Hydrolase | H2O + Parathion <=> 4-nitrophenolate + Diethylthiophosphoric acid + H+ | cytosol | - | L096_RS0102525 or WP_001530701.1 | -
PPDMCOR: 2-phenyl-1,3-propanediol monocarbamate:NAD+ oxidoreductase | 2-Phenyl-1,3-propanediol monocarbamate + NAD+ <=> 3-Carbamoyl-2-phenylpropionaldehyde + H+ + NADH | cytosol | - | WP_000152566.1 or WP_000864924.1 or L096_RS0109935 or WP_000645180.1 or L096_RS0122095 | -
TCLPOR: trans-3-Chloro-2-propene-1-ol:NAD+ oxidoreductase | NAD+ + trans-3-Chloro-2-propene-1-ol <=> H+ + NADH + trans-3-Chloroallyl aldehyde | cytosol | - | L096_RS0109935 or WP_000864924.1 or WP_000645180.1 or WP_000152566.1 or L096_RS0122095 | -
TIMNPOR: 6-thioinosine 5-monophosphate:NAD+ oxidoreductase | 6-Thioinosine 5-monophosphate + H2O + NAD+ <=> 6-Thioxanthine 5-monophosphate + H+ + NADH | cytosol | - | WP_000944174.1 | -
VMCNPT: ATP:viomycin O-phosphotransferase | ATP + Viomycin <=> ADP + H+ + O-Phosphoviomycin | cytosol | - | WP_000002902.1 or L096_RS0102980 | -